1946326.0 (lanl/friendlyNets): Histidine metabolism
Organism: Chthonomonas sp. UBA2017
13 reactions and 13 genes.
The model file names no subsystems; reactions are grouped by the subsystem or pathway that their identifiers have in BiGG, VMH, KEGG or MetaCyc, so a group may be only a fragment of its pathway.

reaction | equation | compartment | EC | gene rule | PMID
rxn02320_c0: 5-Amino-2-oxopentanoate:2-oxoglutarate aminotransferase | L-histidinol-phosphate + 2-Oxoglutarate ⇌ imidazole acetol-phosphate + L-Glutamate | cytosol | 2.6.1.9 | MBL8047060.1 | -
rxn01641_c0: 5-Formiminotetrahydrofolate:L-glutamate N-formiminotransferase | 5-Formiminotetrahydrofolate + L-Glutamate ⇌ Tetrahydrofolate + N-Formimino-L-glutamate | cytosol | 2.1.2.5 | MBL8049110.1 or MBL8049110.1 | -
rxn00789_c0: 1-(5-phospho-D-ribosyl)-ATP:diphosphate phospho-alpha-D-ribosyl-transferase | ATP + PRPP → Phosphoribosyl-ATP + PPi + H+ | cytosol | 2.4.2.17 | MBL8049344.1 | -
rxn02160_c0: L-Histidinol-phosphate phosphohydrolase | H2O + L-histidinol-phosphate → L-Histidinol + Phosphate | cytosol | 3.1.3.15 | MBL8049446.1 | -
rxn02159_c0: L-Histidinol:NAD+ oxidoreductase | NAD + L-Histidinol ⇌ L-Histidinal + NADH + H+ | cytosol | 1.1.1.23 | MBL8049345.1 | -
rxn00863_c0: L-Histidinal:NAD+ oxidoreductase | H2O + NAD + L-Histidinal → NADH + 2 H+ + L-Histidine | cytosol | 1.1.1.23 | MBL8049345.1 | -
rxn00867_c0: L-histidine ammonia-lyase (urocanate-forming) | L-Histidine → Urocanate + NH3 | cytosol | 4.3.1.3 | MBL8047695.1 | -
rxn02085_c0: 4,5-Dihydro-4-oxo-5-imidazolepropanoate hydro-lyase | H+ + 4-Imidazolone-5-propanoate ⇌ H2O + Urocanate | cytosol | 4.2.1.49 | MBL8049124.1 | -
rxn02835_c0: 1-(5-phospho-D-ribosyl)-AMP 1,6-hydrolase | Phosphoribosyl-AMP + H2O ⇌ phosphoribosylformiminoaicar-phosphate | cytosol | 3.5.4.19 | MBL8049343.1 | -
rxn01642_c0: 4-imidazolone-5-propanoate amidohydrolase | 4-Imidazolone-5-propanoate + H2O + H+ → N-Formimino-L-glutamate | cytosol | 3.5.2.7 | MBL8049216.1 | -
rxn03135_c0: Imidazole-glycerol-3-phosphate synthase | phosphoribulosylformimino-AICAR-phosphate + L-Glutamine → D-erythro-imidazol-glycerol-phosphate + L-Glutamate + 2 H+ + AICAR | cytosol | 2.4.2.-, 4.1.3.-, 4.3.2.10 | MBL8049347.1 or MBL8049348.1 | -
rxn02473_c0: D-erythro-1-(Imidazol-4-yl)glycerol 3-phosphate hydro-lyase | D-erythro-imidazol-glycerol-phosphate → H2O + imidazole acetol-phosphate | cytosol | 4.2.1.19 | MBL8049346.1 | -
rxn02853_c0: Imidazole acetaldehyde:NAD+ oxidoreductase | Imidazole acetaldehyde + H2O + NAD → 4-Imidazoleacetate + NADH + 2 H+ | cytosol | 1.2.1.3 | MBL8047244.1 | -

Genes: MBL8047060.1, MBL8047695.1, MBL8049344.1, MBL8049446.1, MBL8049345.1, MBL8049343.1, MBL8049216.1, MBL8049347.1, MBL8049348.1, MBL8047244.1, MBL8049124.1, MBL8049346.1, MBL8049110.1